Arginine and proline metabolism in Ruminococcus bicirculans ERR2230101
Subsystem of AGORA2 Ruminococcus bicirculans ERR2230101, a genome-scale metabolic model of Ruminococcus bicirculans ERR2230101, version 2.01. It holds 13 reactions and 19 genes.

1. 5-deoxyadenosine nuclosidase (5DOAN)
   5-Deoxyadenosine + H2O → 5-deoxyribose + Adenine  (cytosol)

2. acetylornithine transaminase (ACOTA), EC 2.6.1.11
   N(2)-acetyl-L-ornithine + 2-Oxoglutarate ⇌ 2-acetamido-5-oxopentanoate + L-glutamate  (cytosol)
   Genes: ERR2230101.contigs.RAST.CDS.230

3. glutamate 5-kinase (GLU5K), EC 2.7.2.11
   ATP + L-glutamate → ADP + L-Glutamate 5-phosphate  (cytosol)
   Genes: ERR2230101.contigs.RAST.CDS.309

4. Glutamate-5-semialdehyde dehydrogenase, reversible (G5SDr), EC 1.2.1.41
   L-Glutamate 5-phosphate + H+ + NADPH ⇌ L-Glutamate 5-semialdehyde + NADP+ + phosphate  (cytosol)
   Genes: ERR2230101.contigs.RAST.CDS.308

5. ornithine transacetylase (ORNTAC), EC 2.3.1.35
   N(2)-acetyl-L-ornithine + L-glutamate ⇌ N-acetyl-L-glutamate(2-) + Ornithine  (cytosol)
   Genes: ERR2230101.contigs.RAST.CDS.228

6. acetylglutamate kinase (ACGK), EC 2.7.2.8
   N-acetyl-L-glutamate(2-) + ATP → N-acetyl-L-gamma-glutamyl phosphate(3-) + ADP  (cytosol)
   Genes: ERR2230101.contigs.RAST.CDS.229

7. Adenosylmethionine Decarboxylase (ADMDC), EC 4.1.1.50
   S-Adenosyl-L-methionine + H+ → S-Adenosylmethioninamine + CO2  (cytosol)
   Genes: ERR2230101.contigs.RAST.CDS.1408

8. arginine decarboxylase (ARGDC), EC 4.1.1.19
   L-arginine + H+ → agmatinium(2+) + CO2  (cytosol)
   Genes: ERR2230101.contigs.RAST.CDS.1594 or ERR2230101.contigs.RAST.CDS.1407

9. agmatinase (AGMT), EC 3.5.3.11
   agmatinium(2+) + H2O → Putrescine + Urea  (cytosol)
   Genes: ERR2230101.contigs.RAST.CDS.587 or ERR2230101.contigs.RAST.CDS.1405

10. urease (UREA), EC 3.5.1.5
   H2O + 2 H+ + Urea → CO2 + 2 Ammonium  (cytosol)
   Genes: (ERR2230101.contigs.RAST.CDS.2257 and ERR2230101.contigs.RAST.CDS.2258 and unknown gene) or (ERR2230101.contigs.RAST.CDS.2259 and ERR2230101.contigs.RAST.CDS.2261 and ERR2230101.contigs.RAST.CDS.2262 and ERR2230101.contigs.RAST.CDS.2260)

11. L-Erythro-4-Hydroxyglutamate:2-Oxoglutarate Aminotransferase (EHGLAT), EC 2.6.1.1
   2-Oxoglutarate + erythro-4-hydroxy-L-glutamate(1-) → 4-hydroxy-2-oxoglutarate(2-) + L-glutamate  (cytosol)
   Genes: ERR2230101.contigs.RAST.CDS.2540 or ERR2230101.contigs.RAST.CDS.2023

12. L-ProlineNADP+ 5-oxidoreductase (P5CRyr), EC 1.5.1.2
   NADP+ + L-proline ⇌ 1-Pyrroline-5-carboxylate + 2 H+ + NADPH  (cytosol)
   Genes: ERR2230101.contigs.RAST.CDS.272

13. L-ProlineNAD+ 5-Oxidoreductase (PRO1x), EC 1.5.1.2, 1.5.99.8
   NAD+ + L-proline → 1-Pyrroline-5-carboxylate + 2 H+ + NADH  (cytosol)
   Genes: ERR2230101.contigs.RAST.CDS.272